De Novo Triacylglycerol Biosynthesis TG(16:0/18:3(6Z,9Z,12Z)/24:1(15Z)) (SMP0074031, PW075047)

Organism: Bos taurus
Category: Metabolite Pathway / Metabolic
Propagated by homology from SMP0017983

Steps
1. NADH + Dihydroxyacetone phosphate + Hydrogen Ion => NAD + Glycerol 3-phosphate; catalyst: Glycerol-3-phosphate dehydrogenase [NAD(+)], cytoplasmic (GPD1)
2. Palmityl-CoA + Glycerol 3-phosphate => Coenzyme A + LPA(16:0/0:0); catalyst: Dihydroxyacetone phosphate acyltransferase (GNPAT)
3. Transport: LPA(16:0/0:0) [Mitochondrial Outer Membrane] => LPA(16:0/0:0) [Endoplasmic Reticulum Membrane]
4. LPA(16:0/0:0) + gamma-Linolenoyl-CoA => Coenzyme A + PA(16:0/18:3(6Z,9Z,12Z)); catalyst: 1-acyl-sn-glycerol-3-phosphate acyltransferase alpha (AGPAT1)
5. PA(16:0/18:3(6Z,9Z,12Z)) + Water => DG(16:0/18:3(6Z,9Z,12Z)/0:0) + Phosphate; catalyst: Lipin 1 (LPIN1)
6. Nervonoyl-CoA + DG(16:0/18:3(6Z,9Z,12Z)/0:0) => TG(16:0/18:3(6Z,9Z,12Z)/24:1(15Z)) + Coenzyme A; catalyst: Diacylglycerol O-acyltransferase 1 (DGAT1)

Linked pathways
Glycolysis via Dihydroxyacetone phosphate

Proteins
Glycerol-3-phosphate dehydrogenase [NAD(+)], cytoplasmic (GPD1, Q5EA88); Dihydroxyacetone phosphate acyltransferase (GNPAT, A4IF87); Lipin 1 (LPIN1, E1BPE8); Diacylglycerol O-acyltransferase 1 (DGAT1, Q8MK44); 1-acyl-sn-glycerol-3-phosphate acyltransferase alpha (AGPAT1, Q95JH2)

Metabolites
Coenzyme A; DG(16:0/18:3(6Z,9Z,12Z)/0:0); Dihydroxyacetone phosphate; Glycerol 3-phosphate; Hydrogen Ion; LPA(16:0/0:0); NAD; NADH; Nervonoyl-CoA; PA(16:0/18:3(6Z,9Z,12Z)); Palmityl-CoA; Phosphate; TG(16:0/18:3(6Z,9Z,12Z)/24:1(15Z)); Water; gamma-Linolenoyl-CoA

Summary
A triglyceride (TG, triacylglycerol, TAG, or triacylglyceride) is an ester derived from glycerol and three fatty acids. Triglycerides are the main constituents of body fat in humans and other animals, as well as vegetable fat. They are also present in the blood to enable the bidirectional transference of adipose fat and blood glucose from the liver, and are a major component of human skin oils (Wikipedia). De novo biosynthesis of triglycerides is also known as the phosphatidic acid pathway, and it is mainly associated with the liver and adipose tissue. All membrane-localized enzymes are coloured dark green in the image. First, dihydroxyacetone phosphate (or glycerone phosphate) from glycolysis is used by the cytosolic enzyme glycerol-3-phosphate dehydrogenase [NAD(+)] to synthesize sn-glycerol 3-phosphate. Second, the mitochondrial outer membrane enzyme glycerol-3-phosphate acyltransferase esterifies an acyl-group to the sn-1 position of sn-glycerol 3-phosphate to form 1-acyl-sn-glycerol 3-phosphate (lysophosphatidic acid or LPA). The next three steps are localized to the endoplasmic reticulum membrane. The enzyme 1-acyl-sn-glycerol-3-phosphate acyltransferase converts LPA into phosphatidic acid (1,2-diacyl-sn-glycerol 3-phosphate) by esterifying an acyl-group to the sn-2 position of the glycerol backbone. Next, magnesium-dependent phosphatidate phosphatase catalyzes the conversion of phosphatidic acid into diacylglycerol. Last, the enzyme diacylglycerol O-acyltransferase synthesizes triacylglycerol from diacylglycerol and a fatty acyl-CoA.

References
PMID 8944226, PMID 16305752, PMID 11860120, PMID 19393038, PMID 11827942, PMID 12077321